One subsystem of Path2Models BMID000000141057, a genome-scale metabolic model of Clostridium saccharolyticum (strain ATCC 35040 / DSM 2544 / NRCC 2533 / WM1): 14 reactions and 9 genes.
The model assigns no subsystems; reactions are grouped by the KEGG pathway of their KEGG reaction, so a group may be only a fragment of its pathway. Arrows are two-way because the pipeline did not curate directions.

1. L-Normetanephrine:oxygen oxidoreductase (deaminating) (copper-containing), EC 1.4.3.4
   H2O + dioxygen + L-Normetanephrine <=> NH4(+) + 3-methoxy-4-hydroxyphenylglycolaldehyde + hydrogen peroxide  (intracellular)
   Genes: Closa_2634

2. L-Metanephrine:oxygen oxidoreductase (deaminating) (flavin-containing), EC 1.4.3.4
   H(+) + H2O + dioxygen + Metanephrine <=> H(+) + 3-methoxy-4-hydroxyphenylglycolaldehyde + hydrogen peroxide + methylammonium  (intracellular)
   Genes: Closa_2634

3. 4-[(1R)-1-Hydroxy-2-(methylamino)ethyl]-1,2-benzenediol:oxygen oxidoreductase(deaminating)(flavin-containing), EC 1.4.3.4
   H2O + R-adrenaline + dioxygen <=> 3,4-dihydroxymandelaldehyde + hydrogen peroxide + methylammonium  (intracellular)
   Genes: Closa_2634

4. 4-[(1R)-2-Amino-1-hydroxyethyl]-1,2-benzenediol:oxygen oxidoreductase(deaminating)(flavin-containing), EC 1.4.3.4
   H(+) + H2O + dioxygen + noradrenaline <=> H(+) + NH4(+) + 3,4-dihydroxymandelaldehyde + hydrogen peroxide  (intracellular)
   Genes: Closa_2634

5. 3,4-dihydroxyphenylethyleneglycol:NAD+ oxidoreductase, EC 1.1.1.1
   3,4-dihydroxyphenylethyleneglycol + NAD(+) <=> H(+) + NADH(2-) + 3,4-dihydroxymandelaldehyde  (intracellular)
   Genes: Closa_1830 or Closa_4287 or MetaCyc_GHTP_596_MONOMER or MetaCyc_GHTP_4052_MONOMER

6. 4-Hydroxyphenylethanol:NAD+ oxidoreductase, EC 1.1.1.1, 1.1.1.90
   H(+) + NADH(2-) + (4-hydroxyphenyl)acetaldehyde <=> 2-(4-hydroxyphenyl)ethanol + NAD(+)  (intracellular)
   Genes: MetaCyc_GHTP_596_MONOMER or MetaCyc_GHTP_4052_MONOMER

7. 4-(2-Aminoethyl)-1,2-benzenediol:oxygen oxidoreductase(deaminating)(flavin-containing), EC 1.4.3.21, 1.4.3.4, 1.4.3.6, 1.4.9.2
   H2O + dopamine + dioxygen <=> 3,4-dihydroxyphenylacetaldehyde + NH4(+) + hydrogen peroxide  (intracellular)
   Genes: Closa_2634

8. 3-Methoxytyramine:oxygen oxidoreductase (deaminating) (copper-containing), EC 1.4.3.4
   H2O + 3-methoxytyramine + dioxygen <=> NH4(+) + hydrogen peroxide + (4-hydroxy-3-methoxyphenyl)acetaldehyde  (intracellular)
   Genes: Closa_2634

9. Tyramine:oxygen oxidoreductase(deaminating)(flavin-containing), EC 1.4.3.21, 1.4.3.22, 1.4.3.4, 1.4.3.6, 1.4.9.2
   H2O + dioxygen + tyramine <=> NH4(+) + hydrogen peroxide + (4-hydroxyphenyl)acetaldehyde  (intracellular)
   Genes: Closa_2634

10. L-Tyrosine:oxygen oxidoreductase (deaminating), EC 1.4.3.2
   H(+) + H2O + dioxygen + L-tyrosine zwitterion <=> H(+) + NH4(+) + 3-(4-hydroxyphenyl)pyruvate + hydrogen peroxide  (intracellular)
   Genes: Closa_1261 or Closa_1262

11. L-tyrosine:2-oxoglutarate aminotransferase, EC 2.6.1.1, 2.6.1.5, 2.6.1.57, 2.6.1.9
   2-oxoglutarate + L-tyrosine zwitterion <=> 3-(4-hydroxyphenyl)pyruvate + L-glutamate  (intracellular)
   Genes: Closa_1261 or Closa_1262

12. L-tyrosine:pyruvate aminotransferase, EC 2.6.1.58
   pyruvate + L-tyrosine zwitterion <=> 3-(4-hydroxyphenyl)pyruvate + L-alanine zwitterion  (intracellular)
   Genes: Closa_1261 or Closa_1262

13. L-tyrosine phenol-lyase (deaminating; pyruvate-forming), EC 4.1.99.2
   H2O + L-tyrosine zwitterion <=> NH4(+) + pyruvate + phenol  (intracellular)
   Genes: MetaCyc_GHTP_272_MONOMER

14. R03943, EC 2.1.1.-
   H(+) + S-adenosyl-L-homocysteine + Hordenine <=> S-adenosyl-L-methionine + N-methyltyraminium  (intracellular)
   Genes: Closa_2855

Genes: Closa_2634, Closa_1830, Closa_4287, MetaCyc_GHTP_596_MONOMER, MetaCyc_GHTP_4052_MONOMER, Closa_1261, Closa_1262, Closa_2855, MetaCyc_GHTP_272_MONOMER

Subsystem: Tyrosine metabolism